Fatty acid metabolism - Exiguobacterium alkaliphilum
KEGG pathway eap01212
Organism: Exiguobacterium alkaliphilum (Prokaryotes > Bacteria > Bacilli > Exiguobacterium)
The steps and any description are KEGG's general ones. This genome's genes are matched to them by orthology.
Class: Pathway map

[Fatty acid biosynthesis, elongation (module M00083, complete in this genome)]
1. Acetyl-[acyl-carrier protein] + Malonyl-[acyl-carrier protein] => Acetoacetyl-[acp]. Acetyl-[acyl-carrier protein] + Malonyl-[acyl-carrier protein] <=> Acetoacetyl-[acp] + CO2 + Acyl-carrier protein (R04355, EC 2.3.1.179). Catalysed by 3-oxoacyl-[acyl-carrier-protein] synthase II: fabF (KB235_11780).
2. Acetoacetyl-[acp] => (3R)-3-Hydroxybutanoyl-[acyl-carrier protein]. (3R)-3-Hydroxybutanoyl-[acyl-carrier protein] + NADP+ <=> Acetoacetyl-[acp] + NADPH + H+ (R04533, EC 1.1.1.100). Catalysed by 3-oxoacyl-[acyl-carrier protein] reductase: KB235_04030, KB235_07030, KB235_08270, fabG (KB235_11000).
3. (3R)-3-Hydroxybutanoyl-[acyl-carrier protein] => But-2-enoyl-[acyl-carrier protein]. (3R)-3-Hydroxybutanoyl-[acyl-carrier protein] <=> But-2-enoyl-[acyl-carrier protein] + H2O (R04428, EC 4.2.1.59). Catalysed by 3-hydroxyacyl-[acyl-carrier-protein] dehydratase: fabZ (KB235_04085).
4. But-2-enoyl-[acyl-carrier protein] => Butyryl-[acp]. Butyryl-[acp] + NAD+ <=> But-2-enoyl-[acyl-carrier protein] + NADH + H+ (R04429, EC 1.3.1.9). Catalysed by enoyl-[acyl-carrier protein] reductase I: fabI (KB235_11655). Alternatively: Butyryl-[acp] + NADP+ <=> But-2-enoyl-[acyl-carrier protein] + NADPH + H+ (R04430, EC 1.3.1.10). Catalysed by enoyl-[acyl-carrier protein] reductase I: fabI.
5. Butyryl-[acp] + Malonyl-[acyl-carrier protein] => 3-Oxohexanoyl-[acp]. Butyryl-[acp] + Malonyl-[acyl-carrier protein] <=> 3-Oxohexanoyl-[acp] + CO2 + Acyl-carrier protein (R04952, EC 2.3.1.179). Catalysed by 3-oxoacyl-[acyl-carrier-protein] synthase II: fabF.
6. 3-Oxohexanoyl-[acp] => (3R)-3-Hydroxyhexanoyl-[acyl-carrier protein]. (3R)-3-Hydroxyhexanoyl-[acyl-carrier protein] + NADP+ <=> 3-Oxohexanoyl-[acp] + NADPH + H+ (R04953, EC 1.1.1.100). Catalysed by 3-oxoacyl-[acyl-carrier protein] reductase: KB235_04030, KB235_07030, KB235_08270, fabG.
7. (3R)-3-Hydroxyhexanoyl-[acyl-carrier protein] => trans-Hex-2-enoyl-[acp]. (3R)-3-Hydroxyhexanoyl-[acyl-carrier protein] <=> trans-Hex-2-enoyl-[acp] + H2O (R04954, EC 4.2.1.59). Catalysed by 3-hydroxyacyl-[acyl-carrier-protein] dehydratase: fabZ.
8. trans-Hex-2-enoyl-[acp] => Hexanoyl-[acp]. Hexanoyl-[acp] + NAD+ <=> trans-Hex-2-enoyl-[acp] + NADH + H+ (R04955, EC 1.3.1.9). Catalysed by enoyl-[acyl-carrier protein] reductase I: fabI. Alternatively: Hexanoyl-[acp] + NADP+ <=> trans-Hex-2-enoyl-[acp] + NADPH + H+ (R04956, EC 1.3.1.10). Catalysed by enoyl-[acyl-carrier protein] reductase I: fabI.
9. Hexanoyl-[acp] + Malonyl-[acyl-carrier protein] => 3-Oxooctanoyl-[acp]. Hexanoyl-[acp] + Malonyl-[acyl-carrier protein] <=> 3-Oxooctanoyl-[acp] + CO2 + Acyl-carrier protein (R04957, EC 2.3.1.179). Catalysed by 3-oxoacyl-[acyl-carrier-protein] synthase II: fabF.
10. 3-Oxooctanoyl-[acp] => (3R)-3-Hydroxyoctanoyl-[acyl-carrier protein]. (3R)-3-Hydroxyoctanoyl-[acyl-carrier protein] + NADP+ <=> 3-Oxooctanoyl-[acp] + NADPH + H+ (R04536, EC 1.1.1.100). Catalysed by 3-oxoacyl-[acyl-carrier protein] reductase: KB235_04030, KB235_07030, KB235_08270, fabG.
11. (3R)-3-Hydroxyoctanoyl-[acyl-carrier protein] => trans-Oct-2-enoyl-[acp]. (3R)-3-Hydroxyoctanoyl-[acyl-carrier protein] <=> trans-Oct-2-enoyl-[acp] + H2O (R04537, EC 4.2.1.59). Catalysed by 3-hydroxyacyl-[acyl-carrier-protein] dehydratase: fabZ.
12. trans-Oct-2-enoyl-[acp] => Octanoyl-[acp]. Octanoyl-[acp] + NAD+ <=> trans-Oct-2-enoyl-[acp] + NADH + H+ (R04958, EC 1.3.1.9). Catalysed by enoyl-[acyl-carrier protein] reductase I: fabI. Alternatively: Octanoyl-[acp] + NADP+ <=> trans-Oct-2-enoyl-[acp] + NADPH + H+ (R04959, EC 1.3.1.10). Catalysed by enoyl-[acyl-carrier protein] reductase I: fabI.
13. Octanoyl-[acp] + Malonyl-[acyl-carrier protein] => 3-Oxodecanoyl-[acp]. Octanoyl-[acp] + Malonyl-[acyl-carrier protein] <=> 3-Oxodecanoyl-[acp] + CO2 + Acyl-carrier protein (R04960, EC 2.3.1.179). Catalysed by 3-oxoacyl-[acyl-carrier-protein] synthase II: fabF.
14. 3-Oxodecanoyl-[acp] => (3R)-3-Hydroxydecanoyl-[acyl-carrier protein]. (3R)-3-Hydroxydecanoyl-[acyl-carrier protein] + NADP+ <=> 3-Oxodecanoyl-[acp] + NADPH (R04534, EC 1.1.1.100). Catalysed by 3-oxoacyl-[acyl-carrier protein] reductase: KB235_04030, KB235_07030, KB235_08270, fabG.
15. (3R)-3-Hydroxydecanoyl-[acyl-carrier protein] => trans-Dec-2-enoyl-[acp]. (3R)-3-Hydroxydecanoyl-[acyl-carrier protein] <=> trans-Dec-2-enoyl-[acp] + H2O (R04535, EC 4.2.1.59). Catalysed by 3-hydroxyacyl-[acyl-carrier-protein] dehydratase: fabZ.
16. trans-Dec-2-enoyl-[acp] => Decanoyl-[acp]. Decanoyl-[acp] + NAD+ <=> trans-Dec-2-enoyl-[acp] + NADH + H+ (R04961, EC 1.3.1.9). Catalysed by enoyl-[acyl-carrier protein] reductase I: fabI. Alternatively: Decanoyl-[acp] + NADP+ <=> trans-Dec-2-enoyl-[acp] + NADPH + H+ (R04962, EC 1.3.1.10). Catalysed by enoyl-[acyl-carrier protein] reductase I: fabI.
17. Decanoyl-[acp] + Malonyl-[acyl-carrier protein] => 3-Oxododecanoyl-[acp]. Decanoyl-[acp] + Malonyl-[acyl-carrier protein] <=> 3-Oxododecanoyl-[acp] + CO2 + Acyl-carrier protein (R04963, EC 2.3.1.179). Catalysed by 3-oxoacyl-[acyl-carrier-protein] synthase II: fabF.
18. 3-Oxododecanoyl-[acp] => (3R)-3-Hydroxydodecanoyl-[acyl-carrier protein]. (3R)-3-Hydroxydodecanoyl-[acyl-carrier protein] + NADP+ <=> 3-Oxododecanoyl-[acp] + NADPH + H+ (R04964, EC 1.1.1.100). Catalysed by 3-oxoacyl-[acyl-carrier protein] reductase: KB235_04030, KB235_07030, KB235_08270, fabG.
19. (3R)-3-Hydroxydodecanoyl-[acyl-carrier protein] => trans-Dodec-2-enoyl-[acp]. (3R)-3-Hydroxydodecanoyl-[acyl-carrier protein] <=> trans-Dodec-2-enoyl-[acp] + H2O (R04965, EC 4.2.1.59). Catalysed by 3-hydroxyacyl-[acyl-carrier-protein] dehydratase: fabZ.
20. trans-Dodec-2-enoyl-[acp] => Dodecanoyl-[acyl-carrier protein]. Dodecanoyl-[acyl-carrier protein] + NAD+ <=> trans-Dodec-2-enoyl-[acp] + NADH + H+ (R04724, EC 1.3.1.9). Catalysed by enoyl-[acyl-carrier protein] reductase I: fabI. Alternatively: Dodecanoyl-[acyl-carrier protein] + NADP+ <=> trans-Dodec-2-enoyl-[acp] + NADPH + H+ (R04725, EC 1.3.1.10). Catalysed by enoyl-[acyl-carrier protein] reductase I: fabI.
21. Dodecanoyl-[acyl-carrier protein] + Malonyl-[acyl-carrier protein] => 3-Oxotetradecanoyl-[acp]. Dodecanoyl-[acyl-carrier protein] + Malonyl-[acyl-carrier protein] <=> 3-Oxotetradecanoyl-[acp] + CO2 + Acyl-carrier protein (R04726, EC 2.3.1.179). Catalysed by 3-oxoacyl-[acyl-carrier-protein] synthase II: fabF.
22. 3-Oxotetradecanoyl-[acp] => (3R)-3-Hydroxytetradecanoyl-[acyl-carrier protein]. (3R)-3-Hydroxytetradecanoyl-[acyl-carrier protein] + NADP+ <=> 3-Oxotetradecanoyl-[acp] + NADPH + H+ (R04566, EC 1.1.1.100). Catalysed by 3-oxoacyl-[acyl-carrier protein] reductase: KB235_04030, KB235_07030, KB235_08270, fabG.
23. (3R)-3-Hydroxytetradecanoyl-[acyl-carrier protein] => trans-Tetradec-2-enoyl-[acp]. (3R)-3-Hydroxytetradecanoyl-[acyl-carrier protein] <=> trans-Tetradec-2-enoyl-[acp] + H2O (R04568, EC 4.2.1.59). Catalysed by 3-hydroxyacyl-[acyl-carrier-protein] dehydratase: fabZ.
24. trans-Tetradec-2-enoyl-[acp] => Tetradecanoyl-[acp]. Tetradecanoyl-[acp] + NAD+ <=> trans-Tetradec-2-enoyl-[acp] + NADH + H+ (R04966, EC 1.3.1.9). Catalysed by enoyl-[acyl-carrier protein] reductase I: fabI. Alternatively: Tetradecanoyl-[acp] + NADP+ <=> trans-Tetradec-2-enoyl-[acp] + NADPH + H+ (R04967, EC 1.3.1.10). Catalysed by enoyl-[acyl-carrier protein] reductase I: fabI.
25. Tetradecanoyl-[acp] + Malonyl-[acyl-carrier protein] => 3-Oxohexadecanoyl-[acp]. Tetradecanoyl-[acp] + Malonyl-[acyl-carrier protein] <=> 3-Oxohexadecanoyl-[acp] + CO2 + Acyl-carrier protein (R04968, EC 2.3.1.179). Catalysed by 3-oxoacyl-[acyl-carrier-protein] synthase II: fabF.
26. 3-Oxohexadecanoyl-[acp] => (3R)-3-Hydroxypalmitoyl-[acyl-carrier protein]. (3R)-3-Hydroxypalmitoyl-[acyl-carrier protein] + NADP+ <=> 3-Oxohexadecanoyl-[acp] + NADPH + H+ (R04543, EC 1.1.1.100). Catalysed by 3-oxoacyl-[acyl-carrier protein] reductase: KB235_04030, KB235_07030, KB235_08270, fabG.
27. (3R)-3-Hydroxypalmitoyl-[acyl-carrier protein] => trans-Hexadec-2-enoyl-[acp]. (3R)-3-Hydroxypalmitoyl-[acyl-carrier protein] <=> trans-Hexadec-2-enoyl-[acp] + H2O (R04544, EC 4.2.1.59). Catalysed by 3-hydroxyacyl-[acyl-carrier-protein] dehydratase: fabZ.
28. trans-Hexadec-2-enoyl-[acp] => Hexadecanoyl-[acp]. Hexadecanoyl-[acp] + NAD+ <=> trans-Hexadec-2-enoyl-[acp] + NADH + H+ (R04969, EC 1.3.1.9). Catalysed by enoyl-[acyl-carrier protein] reductase I: fabI. Alternatively: Hexadecanoyl-[acp] + NADP+ <=> trans-Hexadec-2-enoyl-[acp] + NADPH + H+ (R04970, EC 1.3.1.10). Catalysed by enoyl-[acyl-carrier protein] reductase I: fabI.

[Fatty acid biosynthesis, initiation (module M00082, complete in this genome)]
1. Acetyl-CoA => Malonyl-CoA. ATP + Acetyl-CoA + HCO3- <=> ADP + Orthophosphate + Malonyl-CoA (R00742, EC 6.4.1.2). Catalysed by acetyl-CoA carboxylase, biotin carboxylase subunit: accC (KB235_07830); acetyl-CoA carboxylase carboxyl transferase subunit alpha: KB235_07080; acetyl-CoA carboxylase carboxyl transferase subunit beta: KB235_07075; acetyl-CoA carboxylase biotin carboxyl carrier protein: accB (KB235_07825).
2. Malonyl-CoA => Malonyl-[acyl-carrier protein]. Malonyl-CoA + Acyl-carrier protein <=> CoA + Malonyl-[acyl-carrier protein] (R01626, EC 2.3.1.39). Catalysed by [acyl-carrier-protein] S-malonyltransferase: fabD (KB235_11005).
3. From the substrate of step 1: Acetyl-CoA => Acetyl-[acyl-carrier protein]. Reaction R01624. No gene is listed for this step.
4. Acetyl-[acyl-carrier protein] + Malonyl-[acyl-carrier protein] => Acetoacetyl-[acp]. Reaction R04355 (fabF), as in step 1 of module M00083.
* Alternative to steps 3-4: Acetyl-CoA + Malonyl-[acyl-carrier protein] => Acetoacetyl-[acp]. Acetyl-CoA + Malonyl-[acyl-carrier protein] <=> Acetoacetyl-[acp] + CoA + CO2 (R10707, EC 2.3.1.180). Catalysed by 3-oxoacyl-[acyl-carrier-protein] synthase III: KB235_11785.

[Further reactions]
* (S)-3-Hydroxyhexadecanoyl-CoA <=> 3-Oxopalmitoyl-CoA. (S)-3-Hydroxyhexadecanoyl-CoA + NAD+ <=> 3-Oxopalmitoyl-CoA + NADH + H+ (R04737, EC 1.1.1.35). Catalysed by 3-hydroxyacyl-CoA dehydrogenase: KB235_06370.
* 3-Oxopalmitoyl-CoA <=> Tetradecanoyl-CoA + Acetyl-CoA. Tetradecanoyl-CoA + Acetyl-CoA <=> CoA + 3-Oxopalmitoyl-CoA (R03991, EC 2.3.1.16). Catalysed by acetyl-CoA acyltransferase: KB235_06375.
* (S)-3-Hydroxytetradecanoyl-CoA <=> 3-Oxotetradecanoyl-CoA. (S)-3-Hydroxytetradecanoyl-CoA + NAD+ <=> 3-Oxotetradecanoyl-CoA + NADH (R04739, EC 1.1.1.35). Catalysed by 3-hydroxyacyl-CoA dehydrogenase: KB235_06370.
* 3-Oxotetradecanoyl-CoA <=> Lauroyl-CoA + Acetyl-CoA. Lauroyl-CoA + Acetyl-CoA <=> CoA + 3-Oxotetradecanoyl-CoA (R03858, EC 2.3.1.16). Catalysed by acetyl-CoA acyltransferase: KB235_06375.
* (S)-3-Hydroxydodecanoyl-CoA <=> 3-Oxododecanoyl-CoA. (S)-3-Hydroxydodecanoyl-CoA + NAD+ <=> 3-Oxododecanoyl-CoA + NADH + H+ (R04741, EC 1.1.1.35). Catalysed by 3-hydroxyacyl-CoA dehydrogenase: KB235_06370.
* 3-Oxododecanoyl-CoA <=> Decanoyl-CoA + Acetyl-CoA. Decanoyl-CoA + Acetyl-CoA <=> CoA + 3-Oxododecanoyl-CoA (R04742, EC 2.3.1.16). Catalysed by acetyl-CoA acyltransferase: KB235_06375.
* (S)-Hydroxydecanoyl-CoA <=> 3-Oxodecanoyl-CoA. (S)-Hydroxydecanoyl-CoA + NAD+ <=> 3-Oxodecanoyl-CoA + NADH + H+ (R04743, EC 1.1.1.35). Catalysed by 3-hydroxyacyl-CoA dehydrogenase: KB235_06370.
* 3-Oxodecanoyl-CoA <=> Octanoyl-CoA + Acetyl-CoA. Octanoyl-CoA + Acetyl-CoA <=> CoA + 3-Oxodecanoyl-CoA (R03778, EC 2.3.1.16). Catalysed by acetyl-CoA acyltransferase: KB235_06375.
* (S)-3-Hydroxyoctanoyl-CoA <=> 3-Oxooctanoyl-CoA. (S)-3-Hydroxyoctanoyl-CoA + NAD+ <=> 3-Oxooctanoyl-CoA + NADH + H+ (R04745, EC 1.1.1.35). Catalysed by 3-hydroxyacyl-CoA dehydrogenase: KB235_06370.
* 3-Oxooctanoyl-CoA <=> Hexanoyl-CoA + Acetyl-CoA. Hexanoyl-CoA + Acetyl-CoA <=> CoA + 3-Oxooctanoyl-CoA (R04747, EC 2.3.1.16). Catalysed by acetyl-CoA acyltransferase: KB235_06375.
* (S)-Hydroxyhexanoyl-CoA <=> 3-Oxohexanoyl-CoA. (S)-Hydroxyhexanoyl-CoA + NAD+ <=> 3-Oxohexanoyl-CoA + NADH + H+ (R04748, EC 1.1.1.35). Catalysed by 3-hydroxyacyl-CoA dehydrogenase: KB235_06370.
* 3-Oxohexanoyl-CoA <=> Butanoyl-CoA + Acetyl-CoA. Acetyl-CoA + Butanoyl-CoA <=> CoA + 3-Oxohexanoyl-CoA (R01177, EC 2.3.1.16). Catalysed by acetyl-CoA acyltransferase: KB235_06375.
* (S)-3-Hydroxybutanoyl-CoA <=> Acetoacetyl-CoA. (S)-3-Hydroxybutanoyl-CoA + NAD+ <=> Acetoacetyl-CoA + NADH + H+ (R01975, EC 1.1.1.35). Catalysed by 3-hydroxyacyl-CoA dehydrogenase: KB235_06370.
* Acetoacetyl-CoA <=> Acetyl-CoA. 2 Acetyl-CoA <=> CoA + Acetoacetyl-CoA (R00238, EC 2.3.1.16). Catalysed by acetyl-CoA acyltransferase: KB235_06375.
* Hexadecanoic acid => Palmitoyl-CoA. ATP + Hexadecanoic acid + CoA <=> AMP + Palmitoyl-CoA + Diphosphate (R01280, EC 6.2.1.3). Catalysed by long-chain-fatty-acid---CoA ligase: KB235_12395, KB235_13005.
* Hexadecanoyl-[acp] => 3-Oxostearoyl-[acp]. Hexadecanoyl-[acp] + Malonyl-[acyl-carrier protein] <=> 3-Oxostearoyl-[acp] + Acyl-carrier protein + CO2 (R07762, EC 2.3.1.179). Catalysed by 3-oxoacyl-[acyl-carrier-protein] synthase II: fabF.
* 3-Oxostearoyl-[acp] => (3R)-3-Hydroxyoctadecanoyl-[acyl-carrier protein]. 3-Oxostearoyl-[acp] + NADPH + H+ <=> (3R)-3-Hydroxyoctadecanoyl-[acyl-carrier protein] + NADP+ (R07763, EC 1.1.1.100). Catalysed by 3-oxoacyl-[acyl-carrier protein] reductase: KB235_04030, KB235_07030, KB235_08270, fabG.
* (3R)-3-Hydroxyoctadecanoyl-[acyl-carrier protein] => (2E)-Octadecenoyl-[acp]. (3R)-3-Hydroxyoctadecanoyl-[acyl-carrier protein] <=> (2E)-Octadecenoyl-[acp] + H2O (R07764, EC 2.3.1.-, 4.2.1.-). Catalysed by 3-hydroxyacyl-[acyl-carrier-protein] dehydratase: fabZ.
* (2E)-Octadecenoyl-[acp] => Octadecanoyl-[acyl-carrier protein]. (2E)-Octadecenoyl-[acp] + NADH + H+ <=> Octadecanoyl-[acyl-carrier protein] + NAD+ (R07765, EC 1.3.1.9). Catalysed by enoyl-[acyl-carrier protein] reductase I: fabI.

[Modules complete in this genome]
* beta-Oxidation, acyl-CoA synthesis (M00086)
* Fatty acid biosynthesis, initiation (M00082)
* Fatty acid biosynthesis, elongation (M00083)
